Purine catabolism in Comamonas terrigena NBRC 13299
Subsystem of AGORA2 Comamonas terrigena NBRC 13299, a genome-scale metabolic model of Comamonas terrigena NBRC 13299, version 2.01. It holds 6 reactions and 8 genes.

1. 5aizc decarboxylase (5AIZCDC), EC 4.1.1.21
   5-amino-1-(5-phospho-D-ribosyl)imidazole-4-carboxylate + H+ => 5-amino-1-(5-phospho-D-ribosyl)imidazole + CO2  (cytosol)
   Genes: (CT3_RS11145 and CT3_RS11140) or CT3_RS11145 or CT3_RS11140
   MetaNetX MNXR81638

2. Adenosine Deaminase (ADA), EC 3.5.4.4
   Adenosine + H2O + H+ => Inosine + Ammonium  (cytosol)
   Genes: CT3_RS09365
   Rhea 24411; KEGG R01560; MetaNetX MNXR95432

3. Guanine Deaminase (GUAD), EC 3.5.4.3
   Guanine + H2O + H+ => Ammonium + Xanthine  (cytosol)
   Genes: trmB
   Rhea 14668; KEGG R01676; MetaNetX MNXR100464

4. xanthine phosphoribosyltransferase (XPPT), EC 2.4.2.22, 2.4.2.8
   5-Phospho-alpha-D-ribose 1-diphosphate + Xanthine => Diphosphate + Xanthosine 5-phosphate  (cytosol)
   Genes: rplS
   KEGG R02142; MetaNetX MNXR105243

5. Xanthine:NAD+ Oxidoreductase (r0502), EC 1.17.1.4
   H2O + NAD+ + Xanthine => H+ + NADH + Urate  (cytosol)
   Genes: CT3_RS09410 and rpsA and CT3_RS09410
   MetaNetX MNXR5348

6. 5-Nucleotidase (IMP) (NTD11), EC 3.1.3.5, 3.1.3.99
   H2O + IMP => Inosine + phosphate  (cytosol)
   Genes: CT3_RS16115
   Rhea 27721; KEGG R01126; MetaNetX MNXR102030